One subsystem of iCW773-gai (maozhitao/AutoEnzModel), a genome-scale metabolic model of Corynebacterium glutamicum ATCC 13032: 25 reactions and 33 genes.

- 2-Oxoglutarate + N2-Acetyl-L-ornithine <=> N-Acetyl-L-glutamate 5-semialdehyde + L-Glutamate in the cytoplasm. acetylornithine transaminase (EC 2.6.1.11), encoded by cg1583.
- Phosphate + Nicotinamide adenine dinucleotide phosphate + N-Acetyl-L-glutamate 5-semialdehyde <=> H+ + N-Acetyl-L-glutamyl 5-phosphate + Nicotinamide adenine dinucleotide phosphate - reduced in the cytoplasm. N-acetyl-g-glutamyl-phosphate reductase (EC 1.2.1.38), encoded by cg1580.
- Acetyl-CoA + L-Glutamate => H+ + Coenzyme A + N-Acetyl-L-glutamate in the cytoplasm. N-acetylglutamate synthase (EC 2.3.1.1), encoded by cg1581.
- ATP + N-Acetyl-L-glutamate => ADP + N-Acetyl-L-glutamyl 5-phosphate in the cytoplasm. acetylglutamate kinase (EC 2.7.2.8), encoded by cg1582.
- N2-Acetyl-L-ornithine + L-Glutamate <=> N-Acetyl-L-glutamate + Ornithine in the cytoplasm. glutamate N-acetyltransferase (EC 2.3.1.35), encoded by cg1581.
- Ornithine + Carbamoyl phosphate <=> H+ + Phosphate + L-Citrulline in the cytoplasm. ornithine carbamoyltransferase (EC 2.1.3.3), encoded by cg1584.
- ATP + L-Aspartate + L-Citrulline => H+ + AMP + Diphosphate + N(omega)-(L-Arginino)succinate in the cytoplasm. argininosuccinate synthase (EC 6.3.4.5), encoded by cg1586.
- N(omega)-(L-Arginino)succinate <=> Fumarate + L-Arginine in the cytoplasm. argininosuccinate lyase (EC 4.3.2.1), encoded by cg1588.
- Ornithine => Ammonia + L-Proline in the cytoplasm. ornithine cyclase (EC 4.3.1.12), encoded by cg1784.
- Flavin adenine dinucleotide oxidized + L-Proline => H+ + Flavin adenine dinucleotide reduced + 1-Pyrroline-5-carboxylate in the cytoplasm. Proline dehydrogenase (EC 1.5.99.8), encoded by cg0129.
- 2 H+ + Nicotinamide adenine dinucleotide phosphate - reduced + 1-Pyrroline-5-carboxylate => Nicotinamide adenine dinucleotide phosphate + L-Proline in the cytoplasm. pyrroline-5-carboxylate reductase (EC 1.5.1.2), encoded by cg0490.
- 2 H2O + Nicotinamide adenine dinucleotide + 1-Pyrroline-5-carboxylate => H+ + Nicotinamide adenine dinucleotide - reduced + L-Glutamate in the cytoplasm. 1-pyrroline-5-carboxylate dehydrogenase (EC 1.2.1.88), encoded by cg0129.
- ATP + L-Glutamate => ADP + L-Glutamate 5-phosphate in the cytoplasm. glutamate 5-kinase (EC 2.7.2.11), encoded by cg2588.
- H+ + Nicotinamide adenine dinucleotide phosphate - reduced + L-Glutamate 5-phosphate => Phosphate + Nicotinamide adenine dinucleotide phosphate + L-Glutamate 5-semialdehyde in the cytoplasm. glutamate-5-semialdehyde dehydrogenase (EC 1.2.1.41), encoded by cg2586.
- L-Glutamate 5-semialdehyde => H+ + H2O + 1-Pyrroline-5-carboxylate in the cytoplasm. L-glutamate 5-semialdehyde dehydratase (spontaneous), no gene assigned.
- 2 ATP + Bicarbonate + H2O + L-Glutamine => 2 H+ + 2 ADP + Phosphate + L-Glutamate + Carbamoyl phosphate in the cytoplasm. carbamoyl-phosphate synthase (glutamine-hydrolysing) (EC 6.3.5.5), encoded by cg1813 and cg1814.
- H2O + Creatinine => N-methylhydantoin + Ammonia in the cytoplasm. Creatinine deaminase (EC 3.5.4.21), encoded by cg0104.
- 2-Oxoglutarate + 4-Aminobutanoate => L-Glutamate + Succinic semialdehyde in the cytoplasm. 4-aminobutyrate transaminase (EC 2.6.1.19), encoded by cg0566.
- H2O + Nicotinamide adenine dinucleotide phosphate + Succinic semialdehyde => 2 H+ + Succinate + Nicotinamide adenine dinucleotide phosphate - reduced in the cytoplasm. succinate-semialdehyde dehydrogenase (NADP) (EC 1.2.1.16), encoded by cg0067 or cg0567 or cg3004.
- S-Adenosylmethioninamine + Putrescine => H+ + 5-Methylthioadenosine + Spermidine in the cytoplasm. spermidine synthase (EC 2.5.1.16), encoded by cg2990.
- Acetyl-CoA + Spermidine => H+ + Coenzyme A + N1-Acetylspermidine in the cytoplasm. Spermidine acetyltransferase (EC 2.3.1.57), encoded by cg1394.
- Acetyl-CoA + Spermidine => H+ + Coenzyme A + N8-Acetylspermidine in the cytoplasm. Spermidine acetyltransferase (N8) (EC 2.3.1.57), encoded by cg0155 or cg0220 or cg0627 or cg0659 or cg1175 or cg3035.
- H2O + Urea => CO2 + 2 Ammonium in the cytoplasm. urea amidohydrolase (EC 3.5.1.5), encoded by cg0113 and cg0114 and cg0115.
- H2O + N2-Acetyl-L-ornithine => Acetate + Ornithine in the cytoplasm. acetylornithine deacetylase (EC 3.5.1.16), encoded by cg3131.
- H2O + L-Prolinylglycine => Glycine + L-Proline in the cytoplasm. aminopeptidase (pro-gly) (EC 3.4.11.2), encoded by cg2662 or cg2419.

Genes: cg1582, cg1580, cg1583, cg1584, cg1586, cg1588, cg1581, cg1813, cg1814, cg0104, cg0067, cg0567, cg3004, cg0566, cg1784, cg2586, cg2588, cg0490, cg2990, cg0113, cg0114, cg0115, cg3131, cg2662, cg2419, cg1394, cg0155, cg0220, cg0627, cg0659, cg1175, cg3035, cg0129

Subsystem: Arginine and Proline Metabolism